SRR9206155.asm1 (Gibbons-Lab/2021_microbiome_course_data), a genome-scale metabolic model of an organism or community that the file does not name: subsystems with one or two reactions
The model file names no subsystems; reactions are grouped by the subsystem or pathway that their identifiers have in BiGG, VMH, KEGG or MetaCyc, so a group may be only a fragment of its pathway.

Alternate Carbon
1. 1,3-propanediol dehydrogenase (13PPDH2_1)
   H+ + L-Lactaldehyde + NADPH <-> 1,3-Propanediol + NADP+  (cytosol)
   Genes: k141_20_50

Pantothenate and CoA biosynthesis
1. 2-dehydropantoate formaldehyde-lyase (3-methyl-2-oxobutanoate-forming) (2DHPFALDL), EC 2.1.2.11, 4.1.2.12
   2-Dehydropantoate <-> 3-Methyl-2-oxobutanoate + Formaldehyde  (cytosol)
   Genes: k141_111_109
2. Pantoate---beta-alanine ligase (PBAL), EC 6.3.2.1
   Beta-Alanine + ATP + (R)-Pantoate -> AMP + H+ + (R)-Pantothenate + Diphosphate  (cytosol)
   Genes: k141_62_142

Ubiquinone and other terpenoid-quinone biosynthesis
1. 2 succinyl 6 hydroxy 2 4 cyclohexadiene 1 carboxylate synthase (2S6HCCi), EC 2.2.1.9, 2.5.1.64, 4.1.1.71, 4.1.3.-, 4.2.99.20
   2-Oxoglutarate + H+ + Isochorismate <-> 2-Succinyl-6-hydroxy-2,4-cyclohexadiene-1-carboxylate + CO2 + Pyruvate  (cytosol)
   Genes: k141_114_21
2. R05611 (OPP)
   All-trans-Heptaprenyl diphosphate + Isopentenyl diphosphate -> All-trans-Octaprenyl diphosphate + Diphosphate  (cytosol)
   Genes: k141_31_6

Benzoate degradation
1. 3-oxoadipyl-CoA thiolase (3OXCOAT), EC 2.3.1.16, 2.3.1.174
   CoA + 3-Oxoadipyl-CoA -> Acetyl-CoA + Succinyl-CoA  (cytosol)
2. 4 carboxymuconolactone decarboxylase (CMLDC), EC 4.1.1.44
   4-Carboxymuconolactone + H+ -> 5-Oxo-4,5-dihydrofuran-2-acetate + CO2  (cytosol)
   Genes: k141_46_117

Alternate Carbon, Butanediol Metabolism
1. Acetoin dehydrogenase (ACTD2)
   R Acetoin + CoA + NAD+ -> Acetaldehyde + Acetyl-CoA + H+ + NADH  (cytosol)
   Genes: k141_30_30 and k141_72_72

aminophosphonate metabolism
1. 2 aminoethylphosphonate pyruvate transaminase (AEPPYRTA), EC 2.6.1.37
   2-Aminoethylphosphonate + Pyruvate -> Phosphonoacetaldehyde + L-Alanine + H+  (cytosol)
   Genes: k141_23_6
2. Phosphonoacetaldehyde hydrolase (PALDH), EC 3.11.1.1
   Phosphonoacetaldehyde + H2O -> Acetaldehyde + Phosphate  (cytosol)
   Genes: k141_126_292

Coenzymes and prosthetic groups
1. 4 amino 5 hydroxymethyl 2 methylpyrimidine synthetase (AHMMPS_1)
   5-amino-1-(5-phospho-D-ribosyl)imidazole + H2O -> 4-Amino-5-hydroxymethyl-2-methylpyrimidine + Glycolaldehyde + 0.5 O2 + Phosphate  (cytosol)
   Genes: k141_111_160
2. Biotin synthase (BTS_1), EC 2.8.1.6
   Dethiobiotin + 2 Sulfur -> Biotin + Hydrogen sulfide  (cytosol)
   Genes: k141_46_68

Amino acid metabolism: Cysteine and Methionine metabolism
1. O-aceytlhomoserine thiol lyase (AHSERL2_1)
   O Acetyl L homoserine + Hydrogen sulfide -> Acetate + L-Homocysteine + H+  (cytosol)
   Genes: k141_40_22

Purine metabolism (De novo)
1. Phosphoribosylaminoimidazole carboxylase  ATP dependent (AIRC1)
   5-amino-1-(5-phospho-D-ribosyl)imidazole + ATP + CO2 + H2O -> 5-amino-1-(5-phospho-D-ribosyl)imidazole-4-carboxylate + ADP + 2 H+ + Phosphate  (cytosol)
   Genes: k141_29_3
2. Phosphoribosylamine---glycine ligase (PPRGL), EC 6.3.4.13
   ATP + Glycine + 5-Phospho-beta-D-ribosylamine <-> ADP + N1-(5-Phospho-D-ribosyl)glycinamide + H+ + Phosphate  (cytosol)
   Genes: k141_48_4

IMP Biosynthesis
1. Phosphoribosylaminoimidazole carboxylase (AIRCr), EC 4.1.1.21
   5-amino-1-(5-phospho-D-ribosyl)imidazole + CO2 <-> 5-amino-1-(5-phospho-D-ribosyl)imidazole-4-carboxylate + H+  (cytosol)
   Genes: k141_29_3 or (k141_111_103 and k141_29_3)

Glycerolipid metabolism
1. Alcohol dehydrogenase  glycerol  NADP (ALCD19y), EC 1.1.1.2, 1.1.1.21, 1.1.1.372, 1.1.1.72
   D-Glyceraldehyde + H+ + NADPH <-> Glycerol + NADP+  (cytosol)
   Genes: k141_27_97 or k141_46_128

beta-Alanine metabolism
1. Nalpha-(beta-alanyl)-L-histidine hydrolase IR (NBAHH_ir)
   L-Carnosine + H2O -> Beta-Alanine + L-Histidine  (cytosol)
   Genes: k141_22_41 or k141_90_12
2. B alanine pyruvate aminotransferase (APATr), EC 2.6.1.18
   Beta-Alanine + Pyruvate <-> L-Alanine + Malonate semialdehyde  (cytosol)
   Genes: k141_46_68

Alanine, aspartate and glutamate metabolism
1. Aspartate 4-decarboxylase (ASP4DC), EC 4.1.1.12
   L-Aspartate + H+ -> L-Alanine + CO2  (cytosol)
   Genes: k141_111_73

Cell Envelope Biosynthesis, Cellulose Metabolism
1. Beta glucosidase  periplasmic (BGLApp)
   Cellobiose + H2O -> 2 D-Glucose  (periplasm)
   Genes: k141_68_67

ROS Detoxification
1. Catalase (CAT), EC 1.11.1.21, 1.11.1.6
   2 Hydrogen peroxide -> 2 H2O + O2  (cytosol)
   Genes: k141_126_11
2. Superoxide dismutase (SPODM), EC 1.15.1.1
   2 H+ + 2 Superoxide anion -> Hydrogen peroxide + O2  (cytosol)
   Genes: k141_111_155

Other function
1. Choline dehydrogenase  FAD dependent (CHOLD2), EC 1.1.99.1
   Choline + FAD -> Betaine aldehyde + FADH2  (cytosol)
   Genes: k141_27_97

Alternate Carbon and Nitrogen source, D Amino acids Metabolism
1. D Amino acid dehydrogenase  D met (DAAD4)
   FAD + H2O + D-Methionine -> 2-keto-4-methylthiobutyrate + FADH2 + Ammonium  (cytosol)

Pyrimidine Biosynthesis
1. Dihydoorotic acid dehydrogenase (DHORD_NAD), EC 1.3.1.14
   NADH + Orotate + H+ -> (S)-Dihydroorotate + NAD+  (cytosol)
   Genes: k141_44_124

Alternate Carbon, Ascorbate and Aldarate Metabolism
1. 2 5 diketo D gluconate reductase (DKGLCNR3)
   2,5-diketo-D-gluconate + H+ + NADPH -> 2-Dehydro-D-gluconate + NADP+  (cytosol)
   Genes: k141_46_128

Pyrimidine catabolism
1. Dihydrouracil dehydrogenase (NADP) (DURAD), EC 1.3.1.2
   5,6-dihydrouracil + NADP+ <-> H+ + NADPH + Uracil  (cytosol)
   Genes: k141_44_124 or (k141_44_124 and k141_62_140)

Methionine Salvage
1. Enolase-phosphatase E1 (ENOPH), EC 3.1.3.77
   2,3-diketo-5-methylthio-1-phosphopentane + H2O -> 1,2-Dihydroxy-5-(methylthio)pent-1-en-3-one + Phosphate  (cytosol)

Methane metabolism
1. Formate dehydrogenase (FDH), EC 1.2.1.2
   Formate + NAD+ -> CO2 + NADH  (cytosol)
   Genes: k141_108_140 or k141_1_124

Phosphate and sulfur
1. FMN dependent monooxygenase  taurine (FDMO4_1)
   Flavin mononucleotide reduced C17H21N4O9P + O2 + Taurine -> Aminoacetaldehyde C2H5NO + FMN C17H19N4O9P + H2O + H+ + Sulfite  (cytosol)

Photosynthesis
1. Ferredoxin---NADP+ reductase (FNOR), EC 1.18.1.2
   2 Reduced ferredoxin + H+ + NADP+ <-> 2 Oxidized ferredoxin + NADPH  (cytosol)
   Genes: k141_20_31
2. Mehler reaction (MEHLER), EC 1.6.3.2
   H+ + NADPH + 0.5 O2 -> H2O + NADP+  (cytosol)
   Genes: k141_135_12

Cholesterol metabolism
1. Farnesyltranstransferase (FRTT), EC 2.5.1.29
   Farnesyl diphosphate + Isopentenyl diphosphate -> Geranylgeranyl diphosphate + Diphosphate  (cytosol)
   Genes: k141_119_26 or k141_126_225 or k141_31_6

Lysine degradation
1. GCDH
   Glutaryl-CoA mitochondria <-> Crotonoyl-CoA + CO2 + H+  (cytosol)

Glucan Metabolism
1. Glucan hydrolysis by beta-1,4- and beta-1,3 glucosidase (GLS)
   Beta-1,3/1,4-glucan (Barley, n=4, Glc beta1->3,4 Glc) + 3 H2O -> 4 D-Glucose  (cytosol)
   Genes: k141_108_170 or k141_131_114 or k141_94_66
2. Glucan hydrolysis by beta-1,4- and beta-1,3 glucosidase (GLS2)
   Beta-1,3/1,4-glucan (Barley, n=6, Glc beta1->3,4 Glc) + 5 H2O -> 6 D-Glucose  (cytosol)
   Genes: k141_108_170 or k141_131_114 or k141_94_66

Photorespiration/Glyoxylate Degredation
1. Gylcine dehydrogenase (deamidating) (GLYDHDA)
   Glyoxylate + H+ + NADH + Ammonium -> Glycine + H2O + NAD+  (cytosol)
   Genes: k141_101_43

Calvin cycle/Pentose phosphate pathway
1. Glyoxalase I; Ni-dependent (GLYOX_1), EC 4.4.1.5
   (R)-S-Lactoylglutathione <-> Reduced glutathione + Methylglyoxal  (cytosol)
   Genes: k141_101_69

Glutathione metabolism
1. Glutathione peridoxase (GTHPi), EC 1.11.1.9
   2 Reduced glutathione + Hydrogen peroxide -> Oxidized glutathione + 2 H2O  (cytosol)
   Genes: k141_70_14 or k141_94_53

Hydrogen production
1. Bidirectional [NiFe] Hydrogenase (H2ASE_syn), EC 1.12.1.3, 1.12.1.5
   H+ + NADPH <-> Hydrogen + NADP+  (cytosol)
   Genes: k141_108_140 and k141_108_142

Nitrite metabolism
1. Hydroxylamine reductase (HAMR), EC 1.7.1.10, 1.7.99.1
   2 H+ + Hydroxylamine + NADH <-> H2O + NAD+ + Ammonium  (cytosol)
   Genes: k141_111_120
2. NTRARz
   Nitrate + Reduced thioredoxin -> H2O + Nitrite + Oxidized thioredoxin  (cytosol)
   Genes: k141_94_53

Teichoic acid biosynthesis
1. Trans-hexaprenyltranstransferase (HEXTT), EC 2.5.1.-
   All trans Hexaprenyl diphosphate + Isopentenyl diphosphate -> All-trans-Heptaprenyl diphosphate + Diphosphate  (cytosol)
   Genes: k141_31_6

Tyrosine metabolism
1. 2-hydroxyhepta-2,4-diene-1,7-dioate isomerase (HHDDI)
   2-Hydroxyhepta-2-4-dienedioate <-> 2-Oxohept-3-ene-1,7-dioate  (cytosol)
   Genes: k141_57_71
2. 2-oxo-hept-3-ene-1,7-dioate hydratase (OHEDH), EC 4.2.1.-
   2-Oxohept-3-ene-1,7-dioate + H2O -> 2,4-Dihydroxyhept-2-enedioate  (cytosol)

Sulfite metabolism
1. 3-Mercaptopyruvate:Cyanide Sulfurtransferase (HMR_6515)
   Mercaptopyruvate + Sulfite -> Pyruvate + Thiosulfate  (cytosol)

Aromatic Compounds Degradation, Toluene Pathway
1. 4-hydroxy-2-oxopentanoate aldolase(p-xylene) (HOPNTAL2), EC 4.1.2.n4, 4.1.3.39, 4.1.3.43
   4-Hydroxy-2-oxohexanoic acid -> Propanal + Pyruvate  (cytosol)

Citrate cycle (TCA cycle)
1. Isocitrate dehydrogenase (NAD) (ICDHx), EC 1.1.1.286, 1.1.1.41
   Isocitrate + NAD+ <-> 2-Oxoglutarate + CO2 + NADH  (cytosol)
   Genes: k141_126_237

Fatty acid elongation
1. B-ketoacyl synthetase (palmitate, n-C16:0) (KAS8), EC 2.3.1.41, 2.3.1.85
   Acetyl-CoA + 20 H+ + 7 Malonyl CoA + 14 NADPH -> 7 CO2 + 8 CoA + 6 H2O + Hexadecanoate (n-C16:0) + 14 NADP+  (cytosol)
   Genes: (k141_131_60 and k141_57_118) or (k141_131_60 and k141_27_101 and k141_44_441) or (k141_112_133 and k141_131_60 and k141_27_101 and k141_44_441 and k141_57_118)

Channel-type facilitator
1. Potassium transport out via proton antiport (Kt3r)
   H+ [extracellular space] + Potassium [cytosol] -> H+ [cytosol] + Potassium [extracellular space]
   Genes: k141_71_6
2. Cation Diffusion Facilitator (Cdf) Tcdb:2.A.4.2.3 (r2465_1)
   Zinc [extracellular space] -> Zinc [cytosol]
   Genes: k141_131_2 or k141_27_46 or k141_28_13

L-alpha-aminoadipic acid (L-AAA) biosynthesis
1. R00457 (LAT)
   2-Oxoglutarate + L-Lysine <-> L 2 Aminoadipate 6 semialdehyde + L-Glutamate  (cytosol)

Laminarine Metabolism
1. Laminaribiase (LMN2)
   H2O + Laminaribiose -> 2 D-Glucose  (cytosol)
   Genes: k141_108_170 or k141_131_114

Membrane Metabolism
1. MCBTS3
   ATP + (R)-3-Hydroxybutanoate + 2 L-Lysine + 2 NADP+ + 3.5 O2 + Octanoyl-CoA (n-C8:0CoA) + Salicylate + L-Serine -> ADP + Carboxymycobactin T (R=8 carbon, final carbon is carboxyl group) + CO2 + CoA + 5 H2O + 2 H+ + 2 NADPH + Phosphate  (cytosol)
   Genes: k141_44_441

Cofactor and Prosthetic Group Biosynthesis, Terpenoid backbone biosynthesis
1. 2-C-methyl-D-erythritol 4-phosphate cytidylyltransferase (MEPCT_1)
   2-C-methyl-D-erythritol 4-phosphate + CTP + H+ -> 4-(cytidine 5'-diphospho)-2-C-methyl-D-erythritol + Diphosphate  (cytosol)
   Genes: k141_57_33

Cell Wall/Membrane/Envelope Metabolism
1. Myo-inositol 1-phosphatase (MI1PP_1)
   H2O + 1D-myo-Inositol 1-phosphate -> Myo-Inositol + Phosphate  (cytosol)
   Genes: k141_6_13
2. UDP-N-acetylglucosamine 1-carboxyvinyltransferase (UAGCVT_1)
   Phosphoenolpyruvate + UDP-N-acetyl-D-glucosamine -> Phosphate + UDP-N-acetyl-3-O-(1-carboxyvinyl)-D-glucosamine  (cytosol)
   Genes: k141_126_46

Cofactor biosynthesis: Folate biosynthesis
1. 5, 10 methylenetetrahydrofolate reductase NADPH (MTHFR3_1), EC 1.5.1.20
   2 H+ + 5,10-Methylenetetrahydrofolate + NADPH -> 5-Methyltetrahydrofolate + NADP+  (cytosol)
   Genes: k141_108_85 or k141_95_4

Respiratory chain
1. NDH 1 (NDH_1)
   3 H+ [cytosol] + Menaquinone 6 [cytosol] + NADPH [cytosol] -> 2 H+ [extracellular space] + Menaquinol 6 [cytosol] + NADP+ [cytosol]
   Genes: k141_108_141 and k141_71_10 and k141_71_12 and k141_71_13 and k141_71_4 and k141_71_6

Other
1. Ammomnium proton dissociation (NH3c)
   H+ + Ammonia <-> Ammonium  (cytosol)
   Genes: none (spontaneous)

Biomass and maintenance functions
1. Nucleoside-triphosphatase (ATP) (NTP1), EC 3.6.1.15, 3.6.1.3, 3.6.1.5, 3.6.1.8, 3.6.3.1, 3.6.3.10, 3.6.3.11, 3.6.3.12, 3.6.3.14, 3.6.3.15, 3.6.3.16, 3.6.3.17, 3.6.3.18, 3.6.3.19, 3.6.3.2, 3.6.3.20, 3.6.3.21, 3.6.3.22, 3.6.3.23, 3.6.3.24, 3.6.3.25, 3.6.3.26, 3.6.3.27, 3.6.3.28, 3.6.3.29, 3.6.3.3, 3.6.3.30, 3.6.3.31, 3.6.3.32, 3.6.3.33, 3.6.3.34, 3.6.3.35, 3.6.3.36, 3.6.3.37, 3.6.3.38, 3.6.3.39, 3.6.3.4, 3.6.3.40, 3.6.3.41, 3.6.3.42, 3.6.3.43, 3.6.3.44, 3.6.3.46, 3.6.3.47, 3.6.3.48, 3.6.3.49, 3.6.3.5, 3.6.3.50, 3.6.3.51, 3.6.3.52, 3.6.3.53, 3.6.3.54, 3.6.3.6, 3.6.3.7, 3.6.3.8, 3.6.3.9, 3.6.4.1, 3.6.4.10, 3.6.4.11, 3.6.4.12, 3.6.4.13, 3.6.4.2, 3.6.4.3, 3.6.4.4, 3.6.4.5, 3.6.4.6, 3.6.4.7, 3.6.4.8, 3.6.4.9
   ATP + H2O -> ADP + H+ + Phosphate  (cytosol)
   Genes: k141_112_56 or k141_34_112
2. ATP maintenance requirement (ATPM), EC 3.6.1.15, 3.6.1.3, 3.6.1.5
   ATP + H2O -> ADP + H+ + Phosphate  (cytosol)

Aromatic Acid Breakdown
1. OPET decarboxylase (OPETDC)
   5-Carboxy-2-oxohept-3-enedioate + H+ -> 2-Hydroxyhepta-2-4-dienedioate + CO2  (cytosol)
   Genes: k141_57_71

Gluconeogenesis
1. Pyruvate dehydrogenase (lipoamide) (PDHa), EC 1.2.4.1
   H+ + Lipoamide + Pyruvate -> S-Acetyldihydrolipoamide + CO2  (cytosol)
   Genes: k141_30_29
2. Pyruvate dehydrogenase (dihydrolipoamide) reversible (PDHbr), EC 2.3.1.12, 2.3.1.168
   S-Acetyldihydrolipoamide + CoA <-> Acetyl-CoA + Dihydrolipoamide  (cytosol)
   Genes: k141_30_29

Phenylalanine metabolism
1. Phenethylamine oxidase (PEAMNO), EC 1.4.3.21, 1.4.3.22, 1.4.3.4, 1.4.3.6
   H2O + O2 + Phenethylamine -> Hydrogen peroxide + Ammonium + Phenylacetaldehyde  (cytosol)

Aromatic Compounds Degradation, Phenylacetyl CoA Catabolom
1. Phenethylamine pqq  oxidoreductase  deaminating (PEAMNO2pp)
   H2O + Phenethylamine + Pyrroloquinoline-quinone -> Ammonium + Phenylacetaldehyde + Reduced pyrroloquinoline-quinone  (periplasm)

Inorganic polyphosphates metabolism
1. Polyphosphate utilization  GDP dependent (PPK50_B)
   47 GDP + Polyphosphate 50 -> 47 GTP + Inorganic triphosphate  (cytosol)
   Genes: k141_74_5
2. Polyphosphate kinase  PolyP synthesis (PPK50r)
   47 ATP + Inorganic triphosphate <-> 47 ADP + Polyphosphate 50  (cytosol)
   Genes: k141_74_5

CoA Biosynthesis
1. 4'-Phosphopantothenate:L-cysteine ligase (PPNCL3), EC 6.3.2.5
   D-4'-Phosphopantothenate + ATP + L-Cysteine -> N-((R)-4-Phosphopantothenoyl)-L-cysteine + AMP + H+ + Diphosphate  (cytosol)
   Genes: k141_46_149

Translation
1. Pseudouridylate synthase (PSUDS)
   Alpha-D-Ribose 5-phosphate + Uracil -> H2O + Pseudouridine 5 phosphate  (cytosol)
   Genes: k141_119_40

Vitamin B6 metabolism
1. Pyridoxine oxidase (PYDXNO), EC 1.1.3.12, 1.4.3.5
   O2 + Pyridoxine -> Hydrogen peroxide + Pyridoxal  (cytosol)
   Genes: k141_101_66

Pyridoxine Metabolism
1. Pyridoxal oxidase (PYDXO), EC 1.4.3.5
   2 Hydrogen peroxide + Pyridoxamine -> 2 H2O + Ammonium + 0.5 O2 + Pyridoxal  (cytosol)
   Genes: k141_101_66

Raffinose Metabolism
1. Raffinose hydrolyzing enzyme (RAFH), EC 3.2.1.26
   H2O + Raffinose -> D-Fructose + Melibiose  (cytosol)
   Genes: k141_13_5 or k141_59_5

Glycogen and sucrose metabolism
1. Sucrose phosphate synthase (SPS), EC 2.4.1.14
   D-Fructose 6-phosphate + UDPglucose -> H+ + Sucrose 6-phosphate + UDP  (cytosol)
   Genes: k141_1_94

FUM transport
1. Succinate:fumarate antiporter (SUCFUMt)
   Fumarate [extracellular space] + Succinate [cytosol] <-> Fumarate [cytosol] + Succinate [extracellular space]
   Genes: k141_61_7

Thiamin Biosynthesis
1. THZSN
   L-Cysteine + 1-deoxy-D-xylulose + L-Tyrosine -> 4-Hydroxy-benzyl alcohol + 4-Methyl-5-(2-hydroxyethyl)-thiazole + CO2 + H2O + 2 H+ + Ammonium + Pyruvate  (cytosol)
   Genes: k141_111_162

Tryptophan metabolism
1. Tryptophan transaminase (TRPTA), EC 2.6.1.27
   2-Oxoglutarate + L-Tryptophan <-> L-Glutamate + Indolepyruvate  (cytosol)
   Genes: k141_111_73 or k141_131_42 or k141_46_33 or k141_51_11 or k141_57_21

Aminosugar metabolism
1. UDP-N-acetyl-D-glucosamine 2-epimerase (Hydrolysis) (UAG2EMA), EC 3.2.1.183, 5.1.3.14, 5.1.3.7
   H2O + UDP-N-acetyl-D-glucosamine <-> N-Acetyl-D-mannosamine + H+ + UDP  (cytosol)
   Genes: k141_126_104 or k141_1_172 or k141_1_70 or k141_82_6 or k141_88_21
2. UDP-N-acetylglucosamine 4-epimerase (UAG4Ei), EC 5.1.3.2, 5.1.3.7
   UDP-N-acetyl-D-glucosamine <-> UDP-N-acetyl-D-galactosamine  (cytosol)
   Genes: k141_1_172 or k141_97_66